2702.336 (emmamglass/bacterialvaginosis_interactions): genome-scale metabolic model of Gardnerella vaginalis
File 2702.336.sbml in the GitHub repository emmamglass/bacterialvaginosis_interactions.

The model has 716 reactions, 758 metabolites and 378 genes. Metabolites by compartment: cytosol 691, extracellular 67.
The model file names no subsystems; reactions are grouped by the subsystem or pathway that their identifiers have in BiGG, VMH, KEGG or MetaCyc, so a group may be only a fragment of its pathway.

Subsystems (reactions, genes):
- Reactions with no subsystem: 87, 40
- Exchange and demand reactions: 68, 0
- Purine metabolism: 63, 54
- Transport: 61, 0
- Pyrimidine metabolism: 36, 35
- Fatty acid biosynthesis: 34, 7
- Cysteine and methionine metabolism: 20, 20
- Phenylalanine, tyrosine and tryptophan biosynthesis: 16, 14
- Glycolysis / Gluconeogenesis: 15, 20
- One carbon pool by folate: 14, 9
- Pentose phosphate pathway: 13, 17
- Arginine and proline metabolism: 13, 9
- Glycine, serine and threonine metabolism: 12, 13
- Nicotinate and nicotinamide metabolism: 12, 14
- Alanine, aspartate and glutamate metabolism: 12, 17
- Folate biosynthesis: 11, 7
- Starch and sucrose metabolism: 9, 16
- Terpenoid backbone biosynthesis: 9, 6
- Pantothenate and CoA biosynthesis: 9, 6
- Porphyrin and chlorophyll metabolism: 8, 11
- Peptidoglycan biosynthesis: 8, 6
- Phenylalanine metabolism: 8, 10
- Glycerophospholipid metabolism: 8, 7
- Amino sugar and nucleotide sugar metabolism: 8, 6
- Thiamine metabolism: 7, 5
- Drug metabolism - other enzymes: 7, 6
- Sphingolipid metabolism: 5, 2
- Fructose and mannose metabolism: 4, 4
- Propanoate metabolism: 4, 4
- Galactose metabolism: 4, 6
- Glycerolipid metabolism: 4, 6
- Valine, leucine and isoleucine degradation: 4, 3
- Lysine biosynthesis: 4, 7
- Selenocompound metabolism: 4, 11
- Aminobenzoate degradation: 4, 3
- Pyruvate metabolism: 4, 4
- Tyrosine metabolism: 4, 4
- Riboflavin metabolism: 4, 3
- Taurine and hypotaurine metabolism: 3, 2
- Citrate cycle (TCA cycle): 3, 4
- Carbon fixation in photosynthetic organisms: 3, 3
- D-Glutamine and D-glutamate metabolism: 3, 4
- Methane metabolism: 3, 3
- Vitamin B6 metabolism: 3, 2
- Cyanoamino acid metabolism: 3, 2
- Streptomycin biosynthesis: 3, 3
- Glutathione metabolism: 3, 2
- Valine, leucine and isoleucine biosynthesis: 3, 3
- Fatty Acid Degradation: 2, 2
- Aminoacyl-tRNA biosynthesis: 2, 4
- Nitrogen metabolism: 2, 4
- Chloroalkane and chloroalkene degradation: 2, 2
- Biotin metabolism: 2, 2
- molybdenum cofactor biosynthesis: 2, 3
- Butanoate metabolism: 2, 2
- D-Alanine metabolism: 2, 4
- Ubiquinone and other terpenoid-quinone biosynthesis: 2, 3
- Glyoxylate and dicarboxylate metabolism: 2, 3
- Inositol phosphate metabolism: 2, 1
- Naphthalene degradation: 2, 1
- glycogen degradation I: 2, 0
- archaetidylserine and archaetidylethanolamine biosynthesis: 2, 0
- pyoverdine I biosynthesis: 2, 0
- hypotaurine degradation: 2, 0
- Carotenoid biosynthesis: 2, 0
- Fatty acid elongation: 1, 1
- enterobacterial common antigen biosynthesis: 1, 1
- Biosynthesis of unsaturated fatty acids: 1, 1
- Ascorbate and aldarate metabolism: 1, 4
- Sulfur metabolism: 1, 1
- Butirosin and neomycin biosynthesis: 1, 1
- superpathway of seleno-compound metabolism: 1, 2
- Styrene degradation: 1, 1
- Tryptophan metabolism: 1, 1
- Histidine metabolism: 1, 1
- Phenylpropanoid biosynthesis: 1, 2
- cyanate degradation: 1, 1
- N-Glycan biosynthesis: 1, 2
- ribose phosphorylation: 1, 1
- Glycosphingolipid biosynthesis - ganglio series: 1, 1
- Chlorocyclohexane and chlorobenzene degradation: 1, 1
- Steroid hormone biosynthesis: 1, 1
- Pentose and glucuronate interconversions: 1, 1
- lactose degradation II: 1, 1
- Limonene and pinene degradation: 1, 1
- Caprolactam degradation: 1, 1
- Biosynthesis of ansamycins: 1, 1
- glycerol degradation V: 1, 1
- Synthesis and degradation of ketone bodies: 1, 1
- superpathway of phospholipid biosynthesis I (bacteria): 1, 0
- L-methionine biosynthesis IV (archaea): 1, 0
- poly(ribitol phosphate) wall teichoic acid biosynthesis I (B. subtilis): 1, 0
- L-proline biosynthesis II (from arginine): 1, 0
- pyridoxal 5'-phosphate biosynthesis II: 1, 0
- superpathway of ergosterol biosynthesis I: 1, 0
- assimilatory sulfate reduction II: 1, 0
- indole-3-acetate degradation: 1, 0
- fructoselysine and psicoselysine degradation: 1, 0
- iron reduction and absorption: 1, 0
- hydrogen production I: 1, 0

Biomass reaction Biomass Reaction: 0.4 Protein biosynthesis + 0.15 RNA transcription + 0.05 DNA replication + 0.05 Lipid + 0.2 Cell Wall polymer + 0.2 Cofactor Pool + 20 H2O + 20 ATP => Biomass + 20 ADP + 20 Phosphate